AGORA 1.03 Bacillus firmus DS1: Nitrogen metabolism
Organism: Bacillus firmus DS1
5 reactions and 3 genes.

1. nitric oxide dioxygenase, EC 1.14.12.17
   NADH + 2 Nitric oxide + 2 O2 → H+ + NAD+ + 2 Nitrate  (cytosol)
   Genes: g.209412.CDS.982

2. Nitrate reductase (Ubiquinol-8)
   2 H+ [cytosol] + Nitrate [cytosol] + Ubiquinol-8 [cytosol] → H2O [cytosol] + 2 H+ [extracellular space] + Nitrite [cytosol] + Ubiquinone-8 [cytosol]
   Genes: g.209412.CDS.2749

3. Reduced azurin oxygen oxidoreductase
   H2O + Nitric oxide + Oxidized azurin ⇌ 2 H+ + Nitrite + Reduced azurin  (cytosol)
   Genes: g.209412.CDS.3636

4. Nitrate reductase (Menaquinol-8)
   2 H+ [cytosol] + Menaquinol 8 [cytosol] + Nitrate [cytosol] → H2O [cytosol] + 2 H+ [extracellular space] + Menaquinone 8 [cytosol] + Nitrite [cytosol]
   Genes: g.209412.CDS.2749

5. nitric oxide dioxygenase, EC 1.14.12.17
   NADPH + 2 Nitric oxide + 2 O2 → H+ + NADP+ + 2 Nitrate  (cytosol)
   Genes: g.209412.CDS.982